Biosynthesis of cofactors - Chryseomicrobium aureum WGS1526
KEGG pathway cauu01240
Organism: Chryseomicrobium aureum WGS1526
The steps and any description are KEGG's general ones. This genome's genes are matched to them by orthology.
Only part of this genome's gene assignments is listed here.
Class: Pathway map

[Reactions]
L-Glutamate => L-Glutamyl-tRNA(Glu). tRNA(Glu) + L-Glutamate + ATP <=> L-Glutamyl-tRNA(Glu) + Diphosphate + AMP (R05578, EC 6.1.1.24). Catalysed by nondiscriminating glutamyl-tRNA synthetase: gltX (ACF3OH_01340).
L-Glutamyl-tRNA(Glu) => (S)-4-Amino-5-oxopentanoate. L-Glutamyl-tRNA(Glu) + NADPH + H+ <=> (S)-4-Amino-5-oxopentanoate + tRNA(Glu) + NADP+ (R04109, EC 1.2.1.70). Catalysed by glutamyl-tRNA reductase: hemA (ACF3OH_08120).
6,7-Dimethyl-8-(D-ribityl)lumazine => Riboflavin. 2 6,7-Dimethyl-8-(D-ribityl)lumazine <=> Riboflavin + 5-Amino-6-(1-D-ribitylamino)uracil (R00066, EC 2.5.1.9). Catalysed by riboflavin synthase: ribE (ACF3OH_02025).
Orotate + 5-Phospho-alpha-D-ribose 1-diphosphate => Orotidine 5'-phosphate. Orotidine 5'-phosphate + Diphosphate <=> Orotate + 5-Phospho-alpha-D-ribose 1-diphosphate (R01870, EC 2.4.2.10). Catalysed by orotate phosphoribosyltransferase: pyrE (ACF3OH_05545).
D-Ribose 5-phosphate + D-Glyceraldehyde 3-phosphate + L-Glutamine => Pyridoxal phosphate. D-Ribose 5-phosphate + D-Glyceraldehyde 3-phosphate + L-Glutamine <=> Pyridoxal phosphate + L-Glutamate + 3 H2O + Orthophosphate (R10089, EC 4.3.3.6). Catalysed by pyridoxal 5'-phosphate synthase pdxS subunit: pdxS (ACF3OH_10395).
L-Methionine => S-Adenosyl-L-methionine. Orthophosphate + Diphosphate + S-Adenosyl-L-methionine <=> ATP + L-Methionine + H2O (R00177, EC 2.5.1.6). Catalysed by S-adenosylmethionine synthetase: metK (ACF3OH_08795).
